Lactobacillus_apis_Hma11GF (mSoraya/microbial_interactions): Tyrosine metabolism
Organism: Lactobacillus apis
4 reactions.
The model file names no subsystems; reactions are grouped by the subsystem or pathway that their identifiers have in BiGG, VMH, KEGG or MetaCyc, so a group may be only a fragment of its pathway.

1. 4 Hydroxyphenylpyruvateoxygen oxidoreductase, EC 1.13.11.27
   3-(4-Hydroxyphenyl)pyruvate + O2 => CO2 + Homogentisate  (cytosol)

2. Homogentisateoxygen 1 2 oxidoreductase  decyclizing, EC 1.13.11.5
   O2 + Homogentisate => H+ + 4 Maleylacetoacetate  (cytosol)

3. Maleylacetoacetate isomerase, EC 5.2.1.2
   4 Maleylacetoacetate => 4 Fumarylacetoacetate  (cytosol)

4. Fumarylacetoacetase, EC 3.7.1.2
   H2O + 4 Fumarylacetoacetate => Acetoacetate + Fumarate + H+  (cytosol)